One subsystem of target_model_Cluster03_t1pks_t3pks_nrps (kaist-sbml/gem), a genome-scale metabolic model of an organism or community that the file does not name: 3 reactions and 3 genes.

- Reduced glutathione + H+ + D-Lactate ⇌ (R)-S-lactoylglutathionate(1-) + H2O in the cytoplasm. (R)-S-Lactoylglutathione hydrolase, encoded by SVEN_RS05400.
- Reduced glutathione + methylglyoxal ⇌ (R)-S-lactoylglutathionate(1-) in the cytoplasm. (R)-S-Lactoylglutathione methylglyoxal-lyase (isomerizing), encoded by SVEN_RS16590.
- Coenzyme A + Pyruvate ⇌ Acetyl-CoA + Formate in the cytoplasm. Acetyl-CoA:formate C-acetyltransferase, encoded by SVEN_RS15050.

Subsystem: Pyruvate metabolism